A KEGG organism pathway
Organism: Sporanaerobacter sp. UW_FK_SPOR1_1 (Prokaryotes > Bacteria > other Bacillota > Sporanaerobacter)
The steps and any description are KEGG's general ones. This genome's genes are matched to them by orthology.
Only part of this genome's gene assignments is listed here.

[Reaction sequence 1 (genes listed for only part of it)]
1) Glycerone phosphate <=> D-Glyceraldehyde 3-phosphate. D-Glyceraldehyde 3-phosphate <=> Glycerone phosphate (R01015, EC 5.3.1.1). Catalysed by triosephosphate isomerase (TIM): tpiA (ACFWUA_08125).
2) D-Glyceraldehyde 3-phosphate <=> 3-Phospho-D-glyceroyl phosphate. D-Glyceraldehyde 3-phosphate + Orthophosphate + NAD+ <=> 3-Phospho-D-glyceroyl phosphate + NADH + H+ (R01061, EC 1.2.1.59). Catalysed by glyceraldehyde-3-phosphate dehydrogenase (NAD(P)+) (phosphorylating): gap (ACFWUA_08115). Alternatively: D-Glyceraldehyde 3-phosphate + Orthophosphate + NADP+ <=> 3-Phospho-D-glyceroyl phosphate + NADPH + H+ (R01063, EC 1.2.1.59). Catalysed by glyceraldehyde-3-phosphate dehydrogenase (NAD(P)+) (phosphorylating): gap.
3) 3-Phospho-D-glyceroyl phosphate <=> 3-Phospho-D-glycerate. Reaction R01512.
4) 3-Phospho-D-glycerate <=> 2-Phospho-D-glycerate. 2-Phospho-D-glycerate <=> 3-Phospho-D-glycerate (R01518, EC 5.4.2.12). Catalysed by 2,3-bisphosphoglycerate-independent phosphoglycerate mutase: gpmI (ACFWUA_08130).
5) 2-Phospho-D-glycerate <=> Phosphoenolpyruvate. 2-Phospho-D-glycerate <=> Phosphoenolpyruvate + H2O (R00658, EC 4.2.1.11). Catalysed by enolase 1/2/3: eno (ACFWUA_08135).
6) Phosphoenolpyruvate => Pyruvate. ATP + Pyruvate <=> ADP + Phosphoenolpyruvate (R00200, EC 2.7.1.40). Catalysed by pyruvate kinase: pyk (ACFWUA_01565).

[Reaction sequence 2 (genes listed for only part of it)]
1) Phosphoenolpyruvate + D-Erythrose 4-phosphate => 2-Dehydro-3-deoxy-D-arabino-heptonate 7-phosphate. Phosphoenolpyruvate + D-Erythrose 4-phosphate + H2O <=> 2-Dehydro-3-deoxy-D-arabino-heptonate 7-phosphate + Orthophosphate (R01826, EC 2.5.1.54). Catalysed by 3-deoxy-7-phosphoheptulonate synthase / chorismate mutase: ACFWUA_11165.
2) 2-Dehydro-3-deoxy-D-arabino-heptonate 7-phosphate => 3-Dehydroquinate. 2-Dehydro-3-deoxy-D-arabino-heptonate 7-phosphate <=> 3-Dehydroquinate + Orthophosphate (R03083, EC 4.2.3.4). Catalysed by 3-dehydroquinate synthase: aroB (ACFWUA_09605).
3) 3-Dehydroquinate => 3-Dehydroshikimate. 3-Dehydroquinate <=> 3-Dehydroshikimate + H2O (R03084, EC 4.2.1.10). Catalysed by 3-dehydroquinate dehydratase II: aroQ (ACFWUA_10085).
4) 3-Dehydroshikimate => Shikimate. Reaction R02413.
5) Shikimate => Shikimate 3-phosphate. Reaction R02412.
6) Shikimate 3-phosphate => 5-O-(1-Carboxyvinyl)-3-phosphoshikimate. Phosphoenolpyruvate + Shikimate 3-phosphate <=> Orthophosphate + 5-O-(1-Carboxyvinyl)-3-phosphoshikimate (R03460, EC 2.5.1.19). Catalysed by 3-phosphoshikimate 1-carboxyvinyltransferase: aroA (ACFWUA_09610).
7) 5-O-(1-Carboxyvinyl)-3-phosphoshikimate => Chorismate. 5-O-(1-Carboxyvinyl)-3-phosphoshikimate <=> Chorismate + Orthophosphate (R01714, EC 4.2.3.5). Catalysed by chorismate synthase: aroC (ACFWUA_09600).

[Reaction sequence 3 (genes listed for only part of it)]
1) D-Fructose 6-phosphate + D-Glyceraldehyde 3-phosphate <=> D-Erythrose 4-phosphate + D-Xylulose 5-phosphate. Reaction R01067.
2) D-Erythrose 4-phosphate + D-Fructose 6-phosphate <=> Sedoheptulose 7-phosphate + D-Glyceraldehyde 3-phosphate. Sedoheptulose 7-phosphate + D-Glyceraldehyde 3-phosphate <=> D-Erythrose 4-phosphate + D-Fructose 6-phosphate (R08575, EC 2.2.1.2). Catalysed by transaldolase: fsa (ACFWUA_03300).
3) Sedoheptulose 7-phosphate + D-Glyceraldehyde 3-phosphate <=> D-Ribose 5-phosphate + D-Xylulose 5-phosphate. Reaction R01641.
4) D-Xylulose 5-phosphate <=> D-Ribulose 5-phosphate. D-Ribulose 5-phosphate <=> D-Xylulose 5-phosphate (R01529, EC 5.1.3.1). Catalysed by ribulose-phosphate 3-epimerase: rpe (ACFWUA_11065).
5) D-Ribulose 5-phosphate <=> D-Ribose 5-phosphate. D-Ribose 5-phosphate <=> D-Ribulose 5-phosphate (R01056, EC 5.3.1.6). Catalysed by ribose 5-phosphate isomerase B: rpiB (ACFWUA_03240).

[Reaction sequence 4]
1) L-Serine => O-Acetyl-L-serine. L-Serine + Acetyl-CoA <=> O-Acetyl-L-serine + CoA (R00586, EC 2.3.1.30). Catalysed by serine O-acetyltransferase: cysE (ACFWUA_06850).
2) O-Acetyl-L-serine + Hydrogen sulfide => L-Cysteine. O-Acetyl-L-serine + Hydrogen sulfide <=> L-Cysteine + Acetate (R00897, EC 2.5.1.47). Catalysed by cysteine synthase: cysK (ACFWUA_09560).

[Reaction sequence 5 (genes listed for only part of it)]
1) L-Aspartate => 4-Phospho-L-aspartate. ATP + L-Aspartate <=> ADP + 4-Phospho-L-aspartate (R00480, EC 2.7.2.4). Catalysed by aspartate kinase: dapG (ACFWUA_10545).
2) 4-Phospho-L-aspartate => L-Aspartate 4-semialdehyde. Reaction R02291.
3) L-Aspartate 4-semialdehyde => (2S,4S)-4-Hydroxy-2,3,4,5-tetrahydrodipicolinate. L-Aspartate 4-semialdehyde + Pyruvate <=> (2S,4S)-4-Hydroxy-2,3,4,5-tetrahydrodipicolinate + H2O (R10147, EC 4.3.3.7). Catalysed by 4-hydroxy-tetrahydrodipicolinate synthase: dapA (ACFWUA_00260).
4) (2S,4S)-4-Hydroxy-2,3,4,5-tetrahydrodipicolinate => 2,3,4,5-Tetrahydrodipicolinate. Reaction R04198 or R04199.
5) 2,3,4,5-Tetrahydrodipicolinate => N-Succinyl-2-L-amino-6-oxoheptanedioate. Succinyl-CoA + 2,3,4,5-Tetrahydrodipicolinate + H2O <=> CoA + N-Succinyl-2-L-amino-6-oxoheptanedioate (R04365, EC 2.3.1.117). Catalysed by 2,3,4,5-tetrahydropyridine-2,6-dicarboxylate N-succinyltransferase: dapD (ACFWUA_00270).
6) N-Succinyl-2-L-amino-6-oxoheptanedioate => N-Succinyl-LL-2,6-diaminoheptanedioate. Reaction R04475.
7) N-Succinyl-LL-2,6-diaminoheptanedioate => LL-2,6-Diaminoheptanedioate. N-Succinyl-LL-2,6-diaminoheptanedioate + H2O <=> Succinate + LL-2,6-Diaminoheptanedioate (R02734, EC 3.5.1.18). Catalysed by succinyl-diaminopimelate desuccinylase: pepV (ACFWUA_00180), pepV (ACFWUA_03775).
8) LL-2,6-Diaminoheptanedioate => meso-2,6-Diaminoheptanedioate. Reaction R02735.
9) meso-2,6-Diaminoheptanedioate => L-Lysine. meso-2,6-Diaminoheptanedioate <=> L-Lysine + CO2 (R00451, EC 4.1.1.20). Catalysed by diaminopimelate decarboxylase: lysA (ACFWUA_07395).

[Further reactions]
* L-Methionine => S-Adenosyl-L-methionine. Orthophosphate + Diphosphate + S-Adenosyl-L-methionine <=> ATP + L-Methionine + H2O (R00177, EC 2.5.1.6). Catalysed by S-adenosylmethionine synthetase: metK (ACFWUA_03070).
* Carbamoyl phosphate + L-Ornithine => L-Citrulline. Carbamoyl phosphate + L-Ornithine <=> Orthophosphate + L-Citrulline (R01398, EC 2.1.3.3). Catalysed by ornithine carbamoyltransferase: argF (ACFWUA_09170).
* D-Fructose 6-phosphate <=> D-Fructose 1,6-bisphosphate. ATP + D-Fructose 6-phosphate <=> ADP + D-Fructose 1,6-bisphosphate (R00756, EC 2.7.1.11). Catalysed by 6-phosphofructokinase 1: pfkA (ACFWUA_01570).
* (S)-1-Pyrroline-5-carboxylate => L-Proline. L-Proline + NADP+ <=> (S)-1-Pyrroline-5-carboxylate + NADPH + H+ (R01251, EC 1.5.1.2). Catalysed by pyrroline-5-carboxylate reductase: proC (ACFWUA_03410).
* Chorismate <=> Prephenate (R01715, EC 5.4.99.5). Catalysed by chorismate mutase: aroH (ACFWUA_10365); 3-deoxy-7-phosphoheptulonate synthase / chorismate mutase: ACFWUA_11165.
* Phenylpyruvate => L-Phenylalanine. L-Phenylalanine + 2-Oxoglutarate <=> Phenylpyruvate + L-Glutamate (R00694, EC 2.6.1.9). Catalysed by histidinol-phosphate aminotransferase: hisC (ACFWUA_06745).
* 3-(4-Hydroxyphenyl)pyruvate => L-Tyrosine. L-Tyrosine + 2-Oxoglutarate <=> 3-(4-Hydroxyphenyl)pyruvate + L-Glutamate (R00734, EC 2.6.1.9). Catalysed by histidinol-phosphate aminotransferase: hisC.
* 3-(Imidazol-4-yl)-2-oxopropyl phosphate => L-Histidinol phosphate. L-Histidinol phosphate + 2-Oxoglutarate <=> 3-(Imidazol-4-yl)-2-oxopropyl phosphate + L-Glutamate (R03243, EC 2.6.1.9). Catalysed by histidinol-phosphate aminotransferase: hisC.
* L-Histidinol phosphate => L-Histidinol. L-Histidinol phosphate + H2O <=> L-Histidinol + Orthophosphate (R03013, EC 3.1.3.15). Catalysed by histidinol-phosphatase (PHP family): ACFWUA_08450.
* L-Aspartate => L-Asparagine. ATP + L-Aspartate + Ammonia <=> AMP + Diphosphate + L-Asparagine (R00483, EC 6.3.1.1). Catalysed by aspartate--ammonia ligase: asnA (ACFWUA_11395).
* L-Glutamine => L-Glutamate. 2 L-Glutamate + NADP+ <=> L-Glutamine + 2-Oxoglutarate + NADPH + H+ (R00114, EC 1.4.1.13). Catalysed by glutamate synthase (NADPH) small chain: gltA (ACFWUA_08375).
* (S)-1-Pyrroline-5-carboxylate => L-Proline. L-Proline + NAD+ <=> (S)-1-Pyrroline-5-carboxylate + NADH + H+ (R01248, EC 1.5.1.2). Catalysed by pyrroline-5-carboxylate reductase: proC.
* O-Phospho-L-serine => L-Cysteine. O-Phospho-L-serine + Hydrogen sulfide <=> L-Cysteine + Orthophosphate (R07274, EC 2.5.1.47). Catalysed by cysteine synthase: cysK.

The pathway described above: Biosynthesis of amino acids - Sporanaerobacter sp. UW_FK_SPOR1_1
KEGG pathway spok01230
Class: Pathway map

[Modules complete in this genome]
* Cysteine biosynthesis, serine => cysteine (M00021)
* Shikimate pathway, phosphoenolpyruvate + erythrose-4P => chorismate (M00022)
* Glycolysis, core module involving three-carbon compounds (M00002)
* Pentose phosphate pathway, non-oxidative phase, fructose-6P => ribose-5P (M00007)
